One subsystem of metaCycRxns (SysBioChalmers/RAVEN), a genome-scale metabolic model of an organism or community that the file does not name: 7 reactions.

1. acid phosphatase, EC 3.1.3.100
   Thiamine phosphate + H2O -> Phosphate + Thiamin
   Evidence: PMID 2407294

2. Thiamin hydrolase, EC 3.5.99.2
   Thiamin + H2O -> Toxopyrimidine + H+ + 4-Methyl-5--2-hydroxyethyl-thiazole

3. ATP:4-amino-5-hydroxymethyl-2-methylpyrimidine 5-phosphotransferase, EC 2.7.1.49
   ATP + Toxopyrimidine -> ADP + 4-Amino-5-phosphomethyl-2-methylpyrimidine + H+

4. ATP:4-amino-2-methyl-5-phosphomethylpyrimidine phosphotransferase, EC 2.7.4.7
   4-Amino-5-phosphomethyl-2-methylpyrimidine + ATP -> ADP + 4-Amino-2-methyl-5-diphosphomethylpyrimidine

5. 2-Methyl-4-amino-5-hydroxymethylpyrimidine-diphosphate:4-methyl-5-, EC 2.5.1.3
   4-Amino-2-methyl-5-diphosphomethylpyrimidine + H+ + 4-Methyl-5--2-phosphoethyl-thiazole -> PPi + Thiamine phosphate

6. ATP:4-methyl-5-(2-hydroxyethyl)-thiazole 2-phosphotransferase, EC 2.7.1.50
   ATP + 4-Methyl-5--2-hydroxyethyl-thiazole -> ADP + H+ + 4-Methyl-5--2-phosphoethyl-thiazole

7. ATP:thiamin pyrophosphotransferase, EC 2.7.6.2
   ATP + Thiamin -> AMP + H+ + TPP

Subsystem: thiamine salvage IV (yeast)